Cardiolipin Biosynthesis CL(10:0/21:0/21:0/25:0) (SMP0179051, PW180743)

Organism: Homo sapiens
Category: Metabolic

Description
Cardiolipin (CL) is an important component of the inner mitochondrial membrane where it constitutes about 20% of the total lipid composition. It is essential for the optimal function of numerous enzymes that are involved in mitochondrial energy metabolism (Wikipedia). Cardiolipin biosynthesis occurs mainly in the mitochondria, but there also exists an alternative synthesis route for CDP-diacylglycerol that takes place in the endoplasmic reticulum. This second route may supplement this pathway. All membrane-localized enzymes are coloured dark green in the image. First, dihydroxyacetone phosphate (or glycerone phosphate) from glycolysis is used by the cytosolic enzyme glycerol-3-phosphate dehydrogenase [NAD(+)] to synthesize sn-glycerol 3-phosphate. Second, the mitochondrial outer membrane enzyme glycerol-3-phosphate acyltransferase esterifies an acyl-group to the sn-1 position of sn-glycerol 3-phosphate to form 1-acyl-sn-glycerol 3-phosphate (lysophosphatidic acid or LPA). Third, the enzyme 1-acyl-sn-glycerol-3-phosphate acyltransferase converts LPA into phosphatidic acid (PA or 1,2-diacyl-sn-glycerol 3-phosphate) by esterifying an acyl-group to the sn-2 position of the glycerol backbone. PA is then transferred to the inner mitochondrial membrane to continue cardiolipin synthesis. Fourth, magnesium-dependent phosphatidate cytidylyltransferase catalyzes the conversion of PA into CDP-diacylglycerol. Fifth, CDP-diacylglycerol--glycerol-3-phosphate 3-phosphatidyltransferase synthesizes phosphatidylglycerophosphate (PGP). Sixth, phosphatidylglycerophosphatase and protein-tyrosine phosphatase dephosphorylates PGP to form phosphatidylglycerol (PG). Last, cardiolipin synthase catalyzes the synthesis of cardiolipin by transferring a phosphatidyl group from a second CDP-diacylglycerol to PG. It requires a divalent metal cation cofactor.

References
PMID 16678169, PMID 21173190, PMID 22409430, PMID 16460752, PMID 24549054, PMID 7772607, PMID 14702039, PMID 17974005